iCTH669 (jonathanrsr/ChE-411-Project): Tyrosine, Tryptophan, and Phenylalanine Metabolism
Organism: an organism or community that the file does not name
13 reactions and 18 genes.
The model file names no subsystems; reactions are grouped by the subsystem or pathway that their identifiers have in BiGG, VMH, KEGG or MetaCyc, so a group may be only a fragment of its pathway.

1. Phenylalanine transaminase, EC 2.6.1.1, 2.6.1.5, 2.6.1.9, 2.6.1.57
   2 Oxoglutarate c + L Phenylalanine c <-> L Glutamate c + Phenylpyruvate_c  (cytosol)
   Genes: GenBank_aminotransferase_class_I_and_II_Clo1313_1467 or GenBank_aminotransferase_class_I_and_II_Clo1313_1657 or GenBank_histidinol__phosphate_aminotransferase_Clo1313_0424 or GenBank_histidinol__phosphate_aminotransferase_Clo1313_1619
   Rhea 25152, 25153, 25154, 25155; KEGG R00694; MetaNetX MNXR32168

2. Tyrosine transaminase, EC 2.6.1.1, 2.6.1.5, 2.6.1.9, 2.6.1.57
   2 Oxoglutarate c + L Tyrosine c <-> p hydroxyphenylpyruvate c + L Glutamate c  (cytosol)
   Genes: GenBank_aminotransferase_class_I_and_II_Clo1313_1467 or GenBank_aminotransferase_class_I_and_II_Clo1313_1657 or GenBank_histidinol__phosphate_aminotransferase_Clo1313_0424 or GenBank_histidinol__phosphate_aminotransferase_Clo1313_1619
   Rhea 15093, 15094, 15095, 15096; KEGG R00734; MetaNetX MNXR32524

3. Anthranilate synthase, EC 4.1.3.27
   Chorismate_c + L Glutamine c -> Anthranilate_c + L Glutamate c + H plus c + Pyruvate_c  (cytosol)
   Genes: GenBank_glutamine_amidotransferase_of_anthranilate_synthase_Clo1313_1345
   Rhea 21732, 21733, 21734, 21735; KEGG R00986; MetaNetX MNXR32743

4. Anthranilate phosphoribosyltransferase, EC 2.4.2.18
   Anthranilate_c + 5-Phospho-alpha-D-ribose 1-diphosphate -> H plus c + PPi_c + N 5 phosphoribosyl anthranilate c  (cytosol)
   Genes: GenBank_anthranilate_phosphoribosyltransferase_Clo1313_1346
   Rhea 11768, 11769, 11770, 11771; KEGG R01073; MetaNetX MNXR55047

5. Prephenate dehydratase, EC 4.2.1.51, 4.2.1.91
   H plus c + Prephenate_c -> CO2_c + H2O_c + Phenylpyruvate_c  (cytosol)
   Genes: GenBank_Prephenate_dehydratase_Clo1313_2933
   Rhea 21648, 21649, 21650, 21651; KEGG R01373; MetaNetX MNXR4404

6. Quinate dehydrogenase, EC 1.1.1.24, 1.1.1.282
   5 Dehydroquinate c + H plus c + NADH_c -> NAD_c + Quinate_c  (cytosol)
   Genes: GenBank_shikimate_5__dehydrogenase_Clo1313_1366

7. Prephenate dehydrogenase, EC 1.3.1.12
   NAD_c + Prephenate_c -> p hydroxyphenylpyruvate c + CO2_c + NADH_c  (cytosol)
   Genes: GenBank_Prephenate_dehydrogenase_Clo1313_2469
   Rhea 13869, 13870, 13871, 13872; KEGG R01728; MetaNetX MNXR4402

8. Indole-3-glycerol-phosphate synthase, EC 4.1.1.48
   1 2 carboxyphenylamino 1 deoxyribulose 5 phosphate c + H plus c -> Indoleglycerol phosphate c + CO2_c + H2O_c  (cytosol)
   Genes: GenBank_Indole__3__glycerol__phosphate_synthase_Clo1313_1347
   Rhea 23476, 23477, 23478, 23479; KEGG R03508; MetaNetX MNXR3091

9. Tryptophan synthase (indoleglycerol phosphate), EC 4.1.2.8, 4.2.1.20
   Indoleglycerol phosphate c -> Glyceraldehyde3 phosphate c + indol_c  (cytosol)
   Genes: GenBank_tryptophan_synthase,_beta_subunit_Clo1313_0836 or GenBank_tryptophan_synthase,_alpha_subunit_Clo1313_0837 or GenBank_pyridoxal__phosphate_dependent_TrpB__like_enzyme_Clo1313_1046
   Rhea 14081, 14082, 14083, 14084; KEGG R02340; MetaNetX MNXR5141

10. Tryptophan synthase (indole), EC 4.2.1.20
   indol_c + L Serine c -> H2O_c + L Tryptophan c  (cytosol)
   Genes: GenBank_tryptophan_synthase,_beta_subunit_Clo1313_0836 or GenBank_tryptophan_synthase,_alpha_subunit_Clo1313_0837 or GenBank_pyridoxal__phosphate_dependent_TrpB__like_enzyme_Clo1313_1046
   Rhea 26434, 26435, 26436, 26437; KEGG R00674; MetaNetX MNXR5140

11. Chorismate mutase, EC 5.4.99.5
   Chorismate_c -> Prephenate_c  (cytosol)
   Genes: GenBank_amino_acid__binding_ACT_domain_protein_Clo1313_0871 or GenBank_chorismate_mutase_Clo1313_1513
   Rhea 13897, 13898, 13899, 13900; KEGG R01715; MetaNetX MNXR1159

12. 3-dehydroquinate synthase, EC 4.2.3.4
   DAHP_c -> 5 Dehydroquinate c + Phosphate_c  (cytosol)
   Genes: GenBank_3__dehydroquinate_synthase_Clo1313_1435
   Rhea 21968, 21969, 21970, 21971; KEGG R03083; MetaNetX MNXR1594

13. 3-phosphoshikimate 1-carboxyvinyltransferase, EC 2.5.1.19
   Phosphoenolpyruvate_c + 3 phosphoshikimate c -> 5 O 1 Carboxyvinyl 3 phosphoshikimate c + Phosphate_c  (cytosol)
   Genes: GenBank_3__phosphoshikimate_1__carboxyvinyltransferase_Clo1313_0636 or GenBank_3__phosphoshikimate_1__carboxyvinyltransferase_Clo1313_2470
   Rhea 21256, 21257, 21258, 21259; KEGG R03460; MetaNetX MNXR4464